# Cardiolipin Biosynthesis CL(8:0/15:0/i-17:0/a-25:0) (PW316701)

Organism: Mus musculus
Category: Metabolic
Propagated by homology from PW233649

## Description
Cardiolipin (CL) is an important component of the inner mitochondrial membrane where it constitutes about 20% of the total lipid composition. It is essential for the optimal function of numerous enzymes that are involved in mitochondrial energy metabolism (Wikipedia). Cardiolipin biosynthesis occurs mainly in the mitochondria, but there also exists an alternative synthesis route for CDP-diacylglycerol that takes place in the endoplasmic reticulum. This second route may supplement this pathway. All membrane-localized enzymes are coloured dark green in the image. First, dihydroxyacetone phosphate (or glycerone phosphate) from glycolysis is used by the cytosolic enzyme glycerol-3-phosphate dehydrogenase [NAD(+)] to synthesize sn-glycerol 3-phosphate. Second, the mitochondrial outer membrane enzyme glycerol-3-phosphate acyltransferase esterifies an acyl-group to the sn-1 position of sn-glycerol 3-phosphate to form 1-acyl-sn-glycerol 3-phosphate (lysophosphatidic acid or LPA). Third, the enzyme 1-acyl-sn-glycerol-3-phosphate acyltransferase converts LPA into phosphatidic acid (PA or 1,2-diacyl-sn-glycerol 3-phosphate) by esterifying an acyl-group to the sn-2 position of the glycerol backbone. PA is then transferred to the inner mitochondrial membrane to continue cardiolipin synthesis. Fourth, magnesium-dependent phosphatidate cytidylyltransferase catalyzes the conversion of PA into CDP-diacylglycerol. Fifth, CDP-diacylglycerol--glycerol-3-phosphate 3-phosphatidyltransferase synthesizes phosphatidylglycerophosphate (PGP). Sixth, phosphatidylglycerophosphatase and protein-tyrosine phosphatase dephosphorylates PGP to form phosphatidylglycerol (PG). Last, cardiolipin synthase catalyzes the synthesis of cardiolipin by transferring a phosphatidyl group from a second CDP-diacylglycerol to PG. It requires a divalent metal cation cofactor.

## Reactions among these elements
1. Dihydroxyacetone phosphate + NADH => Glycerol 3-phosphate + NAD; enzyme: Glycerol-3-phosphate dehydrogenase [NAD(+)], cytoplasmic (Gpd1)
2. Octanoyl-CoA + Glycerol 3-phosphate => Coenzyme A + LysoPA(8:0/0:0); enzyme: Glycerol-3-phosphate acyltransferase (Gpam)
3. LysoPA(8:0/0:0) + Pentadecanoyl-CoA => Coenzyme A + PA(8:0/15:0); enzyme: 1-Acyl-sn-glycerol-3-phosphate acyltransferase epsilon

## Proteins
Glycerol-3-phosphate dehydrogenase [NAD(+)], cytoplasmic (Gpd1, P13707); Glycerol-3-phosphate dehydrogenase [NAD(+)], cytoplasmic (Gpd1, Q5DTS5); 1-Acyl-sn-glycerol-3-phosphate acyltransferase epsilon (Agpat5, Q9D1E8); 1-acyl-sn-glycerol-3-phosphate acyltransferase epsilon (Agpat5, Q8CGN6); Phosphatidate cytidylyltransferase 2 (Cds2, Q99L43); Phosphatidate cytidylyltransferase 2 (Cds2, Q6NSU1); CDP-diacylglycerol--glycerol-3-phosphate 3-phosphatidyltransferase, mitochondrial (Pgs1, Q8BHF7); CDP-diacylglycerol--glycerol-3-phosphate 3-phosphatidyltransferase, mitochondrial (Pgs1, Q8R4R7); Phosphatidylglycerophosphatase and protein-tyrosine phosphatase 1 (Ptpmt1, Q66GT5); Phosphatidylglycerophosphatase and protein-tyrosine phosphatase 1 (Ptpmt1, Q9D622); Glycerol-3-phosphate acyltransferase; Cardiolipin synthase

## Genes in the diagram
Gpam, Crls1

## Metabolites
CDP-DG(i-17:0/a-25:0); Coenzyme A; Cytidine monophosphate; Cytidine triphosphate; Dihydroxyacetone phosphate; Glycerol 3-phosphate; Hydrogen Ion; LysoPA(8:0/0:0); NAD; NADH; Octanoyl-CoA; PA(8:0/15:0); Pentadecanoyl-CoA; PG(16:0/16:0); Phosphate; Pyrophosphate; Water